Vitamin B2 metabolism in Streptococcus mitis NCTC 12261
Subsystem of AGORA 1.03 Streptococcus mitis NCTC 12261, a genome-scale metabolic model of Streptococcus mitis NCTC 12261. It holds 6 reactions and 8 genes.

- FAD + H+ + NADH => FADH2 + NAD+ in the cytosol. FAD reductase (EC 1.5.1.36, 1.5.1.37, 1.5.1.45), encoded by g.510.peg.1187 or g.510.peg.0.
- 4 Fe2+ + 4 H+ + O2 => 4 Fe3+ + 2 H2O in the cytosol. Ferroxidase (EC 1.16.3.1), encoded by g.510.peg.1559.
- H+ + NADH + Riboflavin => NAD+ + Reduced riboflavin in the cytosol. flavin reductase (NAD) (EC 1.5.1.36, 1.5.1.41), encoded by g.510.peg.707.
- ATP + GTP => AMP + Guanosine 3-diphosphate 5-triphosphate + H+ in the cytosol. GTP diphosphokinase (EC 2.7.6.5), encoded by (g.510.peg.2057 or g.510.peg.78) or g.510.peg.1881.
- ATP + Riboflavin => ADP + FMN + H+ in the cytosol. Riboflavin Kinase (EC 2.7.1.26), encoded by 246201.1.peg.570.
- ATP + FMN + H+ => FAD + Diphosphate in the cytosol. FMN Adenylyltransferase (EC 2.7.7.2), encoded by 246201.1.peg.570.